A KEGG organism pathway
Organism: Lactobacillus delbrueckii subsp. bulgaricus ATCC 11842 (Prokaryotes > Bacteria > Bacilli > Lactobacillus)
Projected from a reference pathway through KEGG orthologs, so not all of it need apply to this organism.

Reactions:
  2-Oxoadipate <=> L-2-Aminoadipate. L-2-Aminoadipate + 2-Oxoglutarate <=> 2-Oxoadipate + L-Glutamate (R01939, EC 2.6.1.39). Catalysed by 2-aminoadipate transaminase: Ldb0807.
  L-Aspartate => 4-Phospho-L-aspartate. ATP + L-Aspartate <=> ADP + 4-Phospho-L-aspartate (R00480, EC 2.7.2.4). Catalysed by aspartate kinase: ask (Ldb1349).
  4-Phospho-L-aspartate => L-Aspartate 4-semialdehyde. L-Aspartate 4-semialdehyde + Orthophosphate + NADP+ <=> 4-Phospho-L-aspartate + NADPH + H+ (R02291, EC 1.2.1.11). Catalysed by aspartate-semialdehyde dehydrogenase: asd (Ldb1348).
  N-Acetyl-L-2-amino-6-oxopimelate => N6-Acetyl-LL-2,6-diaminoheptanedioate. N6-Acetyl-LL-2,6-diaminoheptanedioate + 2-Oxoglutarate <=> N-Acetyl-L-2-amino-6-oxopimelate + L-Glutamate (R04467, EC 2.6.1.-). Catalysed by aminotransferase: Ldb1263, Ldb0441.
  meso-2,6-Diaminoheptanedioate => UDP-N-acetylmuramoyl-L-alanyl-gamma-D-glutamyl-meso-2,6-diaminopimelate. ATP + UDP-N-acetylmuramoyl-L-alanyl-D-glutamate + meso-2,6-Diaminoheptanedioate <=> ADP + Orthophosphate + UDP-N-acetylmuramoyl-L-alanyl-gamma-D-glutamyl-meso-2,6-diaminopimelate (R02788, EC 6.3.2.13). Catalysed by UDP-N-acetylmuramoyl-L-alanyl-D-glutamate--2,6-diaminopimelate ligase: murE (Ldb2044).
  UDP-N-acetylmuramoyl-L-alanyl-gamma-D-glutamyl-meso-2,6-diaminopimelate => UDP-N-acetylmuramoyl-L-alanyl-D-glutamyl-6-carboxy-L-lysyl-D-alanyl-D-alanine. ATP + UDP-N-acetylmuramoyl-L-alanyl-gamma-D-glutamyl-meso-2,6-diaminopimelate + D-Alanyl-D-alanine <=> ADP + Orthophosphate + UDP-N-acetylmuramoyl-L-alanyl-D-glutamyl-6-carboxy-L-lysyl-D-alanyl-D-alanine (R04617, EC 6.3.2.10). Catalysed by UDP-N-acetylmuramoyl-tripeptide--D-alanyl-D-alanine ligase: murF (Ldb0357).
  L-Homoserine <=> L-Aspartate 4-semialdehyde. L-Homoserine + NAD+ <=> L-Aspartate 4-semialdehyde + NADH + H+ (R01773, EC 1.1.1.3). Catalysed by homoserine dehydrogenase: Ldb1350.
  L-Homoserine <=> L-Aspartate 4-semialdehyde. L-Homoserine + NADP+ <=> L-Aspartate 4-semialdehyde + NADPH + H+ (R01775, EC 1.1.1.3). Catalysed by homoserine dehydrogenase: Ldb1350.

This pathway is Lysine biosynthesis - Lactobacillus delbrueckii subsp. bulgaricus ATCC 11842.
KEGG pathway ldb00300
Class: Metabolism > Amino acid metabolism
